SRR9220241.asm1 (Gibbons-Lab/2021_microbiome_course_data): Murein Recycling
Organism: an organism or community that the file does not name
22 reactions and 9 genes.
The model file names no subsystems; reactions are grouped by the subsystem or pathway that their identifiers have in BiGG, VMH, KEGG or MetaCyc, so a group may be only a fragment of its pathway.

- D-Alanyl-D-alanine + H2O -> 2 D-Alanine in the cytosol. D-alanine-D-alanine dipeptidase (EC 3.4.13.22), encoded by k141_18_204. Rhea 20661, 20662; KEGG R07651; MetaNetX MNXR95675.
- L-alanine-L-glutamate + H2O -> L-Alanine + L-Glutamate in the cytosol. L-alanyl-gamma-L-glutamate peptidase (EC 3.4.13.18), no gene assigned. Rhea 29335, 29336; MetaNetX MNXR101011.
- H2O + Two disacharide linked murein units, tripeptide crosslinked tetrapeptide (A2pm->D-ala) (middle of chain) -> Two linked disacharide tetrapeptide and tripeptide murein units (uncrosslinked, middle of chain) in the periplasm. Murein D,D-endopeptidase (murein3px4p) (periplasm), no gene assigned. MetaNetX MNXR101435.
- Two linked disacharide tetrapeptide and tripeptide murein units (uncrosslinked, middle of chain) -> N-Acetyl-D-glucosamine(anhydrous)N-Acetylmuramyl-tripeptide + N-Acetyl-D-glucosamine(anhydrous)N-Acetylmuramyl-tetrapeptide in the periplasm. Murein lytic transglycosylase (murein4p3p) (periplasm), no gene assigned. MetaNetX MNXR143246.
- N-Acetyl-D-glucosamine(anhydrous)N-Acetylmuramyl-tripeptide + H2O -> L-alanine-D-glutamate-meso-2,6-diaminoheptanedioate + N-Acetyl-D-glucosamine(anhydrous)N-Acetylmuramic acid in the periplasm. N-Acetyl-D-glucosamine(anhydrous)N-Acetylmuramyl-tripeptide amidase (periplasm), no gene assigned. MetaNetX MNXR95543.
- L-alanine-D-glutamate-meso-2,6-diaminoheptanedioate [periplasm] + ATP [cytosol] + H2O [cytosol] -> L-alanine-D-glutamate-meso-2,6-diaminoheptanedioate [cytosol] + ADP [cytosol] + H+ [cytosol] + Phosphate [cytosol]. Tripeptide (LalaDgluMdap) transport via ABC system (periplasm), encoded by k141_9_119 or (k141_0_12 and k141_18_322 and k141_18_323) or (k141_0_12 and k141_18_322 and k141_9_119) or (k141_18_322 and k141_18_323 and k141_9_121) or (k141_18_322 and k141_9_119 and k141_9_121) or (k141_18_322 and k141_9_119 and k141_9_90). MetaNetX MNXR94970.
- L-alanine-D-glutamate-meso-2,6-diaminoheptanedioate + ATP + UDP-N-acetylmuramate -> ADP + H+ + Phosphate + UDP-N-acetylmuramoyl-L-alanyl-D-gamma-glutamyl-meso-2,6-diaminopimelate in the cytosol. UDP-N-acetylmuramate:L-alanyl-gamma-D-glutamyl-meso-diaminopimelate ligase, encoded by k141_9_128. MetaNetX MNXR143440.
- N-Acetyl-D-glucosamine(anhydrous)N-Acetylmuramic acid [periplasm] + H+ [periplasm] -> N-Acetyl-D-glucosamine(anhydrous)N-Acetylmuramic acid [cytosol] + H+ [cytosol]. GlcNAc-anhMurNAc transport in via proton symport (periplasm), no gene assigned. MetaNetX MNXR95555.
- N-Acetyl-D-glucosamine(anhydrous)N-Acetylmuramic acid + H2O -> N-Acetyl-D-glucosamine + 1,6-anhydrous-N-Acetylmuramate in the cytosol. N-Acetyl-D-glucosamine(anhydrous)N-Acetylmuramyl beta -1,4-N-acetylglucosaminidase, encoded by k141_11_11. MetaNetX MNXR95550.
- N-Acetyl-D-glucosamine + ATP -> N-Acetyl-D-glucosamine 6-phosphate + ADP + H+ in the cytosol. N-acetylglucosamine kinase (EC 2.7.1.59), no gene assigned. Rhea 17417, 17418; KEGG R01201; MetaNetX MNXR95249.
- 1,6-anhydrous-N-Acetylmuramate + ATP + H2O -> N-acetylmuramate 6-phosphate + ADP + H+ in the cytosol. 1,6-anhydrous-N-Acetylmuramate kinase, no gene assigned. MetaNetX MNXR95840.
- N-Acetyl-D-glucosamine(anhydrous)N-Acetylmuramyl-tripeptide [periplasm] + H+ [periplasm] -> N-Acetyl-D-glucosamine(anhydrous)N-Acetylmuramyl-tripeptide [cytosol] + H+ [cytosol]. GlcNAc-anhMurNAc tripeptide transport in via proton symport (periplasm), no gene assigned. MetaNetX MNXR95545.
- N-Acetyl-D-glucosamine(anhydrous)N-Acetylmuramyl-tripeptide + H2O -> N-Acetyl-D-glucosamine + 1,6-anhydrous-N-Acetylmuramyl-tripeptide in the cytosol. N-Acetyl-D-glucosamine(anhydrous)N-Acetylmuramyl-tripeptide beta -1,4-N-acetylglucosaminidase, encoded by k141_11_11. MetaNetX MNXR95544.
- 1,6-anhydrous-N-Acetylmuramyl-tripeptide + H2O -> L-alanine-D-glutamate-meso-2,6-diaminoheptanedioate + 1,6-anhydrous-N-Acetylmuramate in the cytosol. Anhydrous-N-Acetylmuramyl-tripeptide amidase, no gene assigned. MetaNetX MNXR95792.
- N-Acetyl-D-glucosamine(anhydrous)N-Acetylmuramyl-tetrapeptide + H2O -> L-alanine-D-glutamate-meso-2,6-diaminoheptanedioate-D-alanine + N-Acetyl-D-glucosamine(anhydrous)N-Acetylmuramic acid in the periplasm. N-Acetyl-D-glucosamine(anhydrous)N-Acetylmuramyl-tetrapeptide amidase (periplasm), no gene assigned. MetaNetX MNXR95546.
- L-alanine-D-glutamate-meso-2,6-diaminoheptanedioate-D-alanine [periplasm] + ATP [cytosol] + H2O [cytosol] -> L-alanine-D-glutamate-meso-2,6-diaminoheptanedioate-D-alanine [cytosol] + ADP [cytosol] + H+ [cytosol] + Phosphate [cytosol]. Tetrapeptide (LalaDgluMdapDala) transport via ABC system (periplasm), encoded by k141_9_119 or (k141_0_12 and k141_18_322 and k141_18_323) or (k141_0_12 and k141_18_322 and k141_9_119) or (k141_18_322 and k141_18_323 and k141_9_121) or (k141_18_322 and k141_9_119 and k141_9_121) or (k141_18_322 and k141_9_119 and k141_9_90). MetaNetX MNXR95050.
- L-alanine-D-glutamate-meso-2,6-diaminoheptanedioate-D-alanine + ATP + UDP-N-acetylmuramate -> ADP + H+ + Phosphate + UDP-N-acetylmuramoyl-L-alanyl-D-gamma-glutamyl-meso-2,6-diaminopimelate-D-alanine in the cytosol. UDP-N-acetylmuramate:L-alanyl-gamma-D-glutamyl-meso-diaminopimelate-D-alanine ligase, encoded by k141_9_128. MetaNetX MNXR143441.
- H2O + UDP-N-acetylmuramoyl-L-alanyl-D-gamma-glutamyl-meso-2,6-diaminopimelate-D-alanine -> D-Alanine + UDP-N-acetylmuramoyl-L-alanyl-D-gamma-glutamyl-meso-2,6-diaminopimelate in the cytosol. UDP-N-acetylmuramoyl-L-alanyl-D-gamma-glutamyl-meso-2,6-diaminopimelate-D-alanine L,D-carboxypeptidase, no gene assigned. MetaNetX MNXR105116.
- N-Acetyl-D-glucosamine(anhydrous)N-Acetylmuramyl-tetrapeptide [periplasm] + H+ [periplasm] -> N-Acetyl-D-glucosamine(anhydrous)N-Acetylmuramyl-tetrapeptide [cytosol] + H+ [cytosol]. GlcNAc-anhMurNAc tetrapeptide transport in via proton symport (periplasm), no gene assigned. MetaNetX MNXR95549.
- N-Acetyl-D-glucosamine(anhydrous)N-Acetylmuramyl-tetrapeptide + H2O -> N-Acetyl-D-glucosamine + 1,6-anhydrous-N-Acetylmuramyl-tetrapeptide in the cytosol. N-Acetyl-D-glucosamine(anhydrous)N-Acetylmuramyl-tetrapeptide beta -1,4-N-acetylglucosaminidase, encoded by k141_11_11. MetaNetX MNXR95548.
- 1,6-anhydrous-N-Acetylmuramyl-tetrapeptide + H2O -> L-alanine-D-glutamate-meso-2,6-diaminoheptanedioate-D-alanine + 1,6-anhydrous-N-Acetylmuramate in the cytosol. Anhydrous-N-Acetylmuramyl-tetrapeptide amidase, no gene assigned. MetaNetX MNXR95793.
- H2O + Two disacharide linked murein units, pentapeptide corsslinked tripeptide (A2pm->A2pm) (middle of chain) -> Two linked disacharide pentapeptide and tripeptide murein units (uncrosslinked, middle of chain) in the periplasm. Murein L,D-endopeptidase (murein5px3p) (periplasm), no gene assigned. MetaNetX MNXR143243.